KBase model GCF_000012465.1: Oxidative Phosphorylation
Organism: Prochlorococcus marinus str. NATL2A
10 reactions and 11 genes.
The model file names no subsystems; reactions are grouped by the subsystem or pathway that their identifiers have in BiGG, VMH, KEGG or MetaCyc, so a group may be only a fragment of its pathway.

- NADPH + H+ + Ubiquinone-8 → NADP + Ubiquinol-8 in the cytosol. quinone reductase (EC 1.6.5.2, 1.6.99.6), encoded by PMN2A_RS01025 and PMN2A_RS01705 and PMN2A_RS01695 and PMN2A_RS01700 and PMN2A_RS01020 and PMN2A_RS01095.
- NADH + H+ + Menaquinone 8 → NAD + Menaquinol 8 in the cytosol. NADH dehydrogenase (menaquinone-8 & 0 protons) (EC 1.6.5.3), encoded by PMN2A_RS00620.
- NADH + H+ + 2-Demethylmenaquinone 8 → NAD + 2-Demethylmenaquinol 8 in the cytosol. quinone reductase (EC 1.6.5.2, 1.6.5.3), encoded by PMN2A_RS00620.
- NADH [cytosol] + 3.8 H+ [cytosol] + 2-Demethylmenaquinone 8 [cytosol] ⇌ NAD [cytosol] + 2.8 H+ [extracellular space] + 2-Demethylmenaquinol 8 [cytosol]. NADH dehydrogenase (demethylmenaquinone-8 & 2.8 protons) (EC 1.6.5.3), encoded by PMN2A_RS01025 and PMN2A_RS01705 and PMN2A_RS01695 and PMN2A_RS01700 and PMN2A_RS01020 and PMN2A_RS01095.
- NADH [cytosol] + NADP [cytosol] + 2 H+ [extracellular space] ⇌ NAD [cytosol] + NADPH [cytosol] + 2 H+ [cytosol]. NAD(P) transhydrogenase (EC 1.6.1.1), encoded by PMN2A_RS06940 and PMN2A_RS06935 and PMN2A_RS06945.
- L-Lactate + Ubiquinone-8 → Pyruvate + Ubiquinol-8 in the cytosol. lactate oxidation (EC 1.1.2.3), encoded by PMN2A_RS09125.
- NADPH + H+ + 2-Demethylmenaquinone 8 → NADP + 2-Demethylmenaquinol 8 in the cytosol. quinone reductase (EC 1.6.5.2, 1.6.99.6), encoded by PMN2A_RS01025 and PMN2A_RS01705 and PMN2A_RS01695 and PMN2A_RS01700 and PMN2A_RS01020 and PMN2A_RS01095.
- NADH [cytosol] + 3 H+ [cytosol] + Menaquinone 8 [cytosol] → NAD [cytosol] + 2 H+ [extracellular space] + Menaquinol 8 [cytosol]. NADH dehydrogenase (menaquinone-8 & 2 protons) (EC 1.6.5.3), encoded by PMN2A_RS01025 and PMN2A_RS01705 and PMN2A_RS01695 and PMN2A_RS01700 and PMN2A_RS01020 and PMN2A_RS01095.
- NADPH + H+ + Menaquinone 8 → NADP + Menaquinol 8 in the cytosol. NADPH Quinone Reductase (Menaquinone-8) (EC 1.6.99.6), encoded by PMN2A_RS01025 and PMN2A_RS01705 and PMN2A_RS01695 and PMN2A_RS01700 and PMN2A_RS01020 and PMN2A_RS01095.
- L-Lactate + Menaquinone 8 → Pyruvate + Menaquinol 8 in the cytosol. L-Lactate dehydrogenase (menaquinone) (EC 1.1.2.3), encoded by PMN2A_RS09125.

Genes: PMN2A_RS01025, PMN2A_RS01705, PMN2A_RS01695, PMN2A_RS01700, PMN2A_RS01020, PMN2A_RS01095, PMN2A_RS00620, PMN2A_RS06940, PMN2A_RS06935, PMN2A_RS06945, PMN2A_RS09125